# De Novo Triacylglycerol Biosynthesis TG(20:4(8Z,11Z,14Z,17Z)/20:4(8Z,11Z,14Z,17Z)/20:5(5Z,8Z,11Z,14Z,17Z)) (SMP0025996, PW026871)

Organism: Homo sapiens
Category: Metabolic

## Description
A triglyceride (TG, triacylglycerol, TAG, or triacylglyceride) is an ester derived from glycerol and three fatty acids. Triglycerides are the main constituents of body fat in humans and other animals, as well as vegetable fat. They are also present in the blood to enable the bidirectional transference of adipose fat and blood glucose from the liver, and are a major component of human skin oils. (Wikipedia) De novo biosynthesis of triglycerides is also known as the phosphatidic acid pathway, and it is mainly associated with the liver and adipose tissue. All membrane-localized enzymes are coloured dark green in the image. First, dihydroxyacetone phosphate (or glycerone phosphate) from glycolysis is used by the cytosolic enzyme glycerol-3-phosphate dehydrogenase [NAD(+)] to synthesize sn-glycerol 3-phosphate. Second, the mitochondrial outer membrane enzyme glycerol-3-phosphate acyltransferase esterifies an acyl-group to the sn-1 position of sn-glycerol 3-phosphate to form 1-acyl-sn-glycerol 3-phosphate (lysophosphatidic acid or LPA). The next three steps are localized to the endoplasmic reticulum membrane. The enzyme 1-acyl-sn-glycerol-3-phosphate acyltransferase converts LPA into phosphatidic acid (1,2-diacyl-sn-glycerol 3-phosphate) by esterifying an acyl-group to the sn-2 position of the glycerol backbone. Next, magnesium-dependent phosphatidate phosphatase catalyzes the conversion of phosphatidic acid into diacylglycerol. Last, the enzyme diacylglycerol O-acyltransferase synthesizes triacylglycerol from diacylglycerol and a fatty acyl-CoA.

## Steps
1. NADH + Dihydroxyacetone phosphate + Hydrogen Ion => NAD + Glycerol 3-phosphate; catalysed by Glycerol-3-phosphate dehydrogenase [NAD(+)], cytoplasmic (GPD1)
2. Eicosatetraenoyl-CoA + Glycerol 3-phosphate => Coenzyme A + LPA(20:4(8Z,11Z,14Z,17Z)/0:0); catalysed by Glycerol-3-phosphate acyltransferase 1, mitochondrial (GPAM)
3. LPA(20:4(8Z,11Z,14Z,17Z)/0:0) + Eicosatetraenoyl-CoA => Coenzyme A + PA(20:4(8Z,11Z,14Z,17Z)/20:4(8Z,11Z,14Z,17Z)); catalysed by 1-acyl-sn-glycerol-3-phosphate acyltransferase alpha (AGPAT1)
4. Water + PA(20:4(8Z,11Z,14Z,17Z)/20:4(8Z,11Z,14Z,17Z)) => DG(20:4(8Z,11Z,14Z,17Z)/20:4(8Z,11Z,14Z,17Z)/0:0) + Phosphate; catalysed by Phosphatidate phosphatase LPIN1 (LPIN1)
5. DG(20:4(8Z,11Z,14Z,17Z)/20:4(8Z,11Z,14Z,17Z)/0:0) + Eicosapentaenoyl-CoA => Coenzyme A + TG(20:4(8Z,11Z,14Z,17Z)/20:4(8Z,11Z,14Z,17Z)/20:5(5Z,8Z,11Z,14Z,17Z)); catalysed by Diacylglycerol O-acyltransferase 1 (DGAT1)

## Linked pathways
Glycolysis via Dihydroxyacetone phosphate

## Proteins
Glycerol-3-phosphate acyltransferase 1, mitochondrial (GPAM, Q9HCL2); Glycerol-3-phosphate dehydrogenase [NAD(+)], cytoplasmic (GPD1, P21695); 1-acyl-sn-glycerol-3-phosphate acyltransferase alpha (AGPAT1, Q99943); Diacylglycerol O-acyltransferase 1 (DGAT1, O75907); Phosphatidate phosphatase LPIN1 (LPIN1, Q14693)

## Metabolites
Coenzyme A; DG(20:4(8Z,11Z,14Z,17Z)/20:4(8Z,11Z,14Z,17Z)/0:0); Dihydroxyacetone phosphate; Eicosapentaenoyl-CoA; Eicosatetraenoyl-CoA; Glycerol 3-phosphate; Hydrogen Ion; LPA(20:4(8Z,11Z,14Z,17Z)/0:0); NAD; NADH; PA(20:4(8Z,11Z,14Z,17Z)/20:4(8Z,11Z,14Z,17Z)); Phosphate; TG(20:4(8Z,11Z,14Z,17Z)/20:4(8Z,11Z,14Z,17Z)/20:5(5Z,8Z,11Z,14Z,17Z)); Water

## References
PMID 18238778, PMID 21873652, PMID 16214399, PMID 8944226, PMID 24549054, PMID 7772607, PMID 14702039, PMID 17974005